lipid IVA biosynthesis (P. gingivalis) in Betaproteobacteria bacterium
Subsystem of Betaproteobacteria_bacterium (AuReMe/HoloInteract), a genome-scale metabolic model of Betaproteobacteria bacterium. It holds 9 reactions and 7 genes.

- UDP-N-acetyl-α-D-glucosamine + a (3R)-3-hydroxy-13-methyltetradecanoyl-[acp] -> UDP-3-O-[(3R)-3-hydroxy-13-methyltetradecanoyl]-N-acetyl-α-D-glucosamine + a soluble [acyl-carrier protein] in the cytosol. acyl-ACP--UDP-N-acetylglucosamine O-acyltransferase, encoded by IPN24_14905.
- UDP-3-O-[(3R)-3-hydroxy-13-methyltetradecanoyl]-N-acetyl-α-D-glucosamine + H2O -> UDP-3-O-[(3R)-3-hydroxy-13-methyltetradecanoyl]-α-D-glucosamine + acetate in the cytosol. UDP-3-O-acyl-N-acetylglucosamine deacetylase, encoded by IPN24_16295.
- a (3R)-3-hydroxy-15-methylhexanoyl-[acp] + UDP-3-O-[(3R)-3-hydroxy-13-methyltetradecanoyl]-α-D-glucosamine -> UDP-2-N-[(3R)-3-hydroxy-15-methylhexadecanoyl]-3-O-[(3R)-3-hydroxy-13-methyltetradecanoyl]-α-D-glucosamine + a soluble [acyl-carrier protein] + H+ in the cytosol. UDP-3-O-(3-hydroxymyristoyl)glucosamine N-acyltransferase, encoded by IPN24_14915.
- lipid X (P. gingivalis) + UDP-2-N-[(3R)-3-hydroxy-15-methylhexadecanoyl]-3-O-[(3R)-3-hydroxy-13-methyltetradecanoyl]-α-D-glucosamine -> lipid A disaccharide (P. gingivalis) + UDP + H+ in the cytosol. lipid-A-disaccharide synthase, encoded by IPN24_14900.
- lipid A disaccharide (P. gingivalis) + ATP -> lipid IVA (P. gingivalis) + ADP + H+ in the cytosol. tetraacyldisaccharide 4'-kinase, encoded by IPN24_05710.
- (3R)-3-hydroxyhexadecanoyl-[acp] + UDP-N-acetyl-α-D-glucosamine -> UDP-3-O-[(3R)-3-hydroxyhexanoyl]-N-acetyl-α-D-glucosamine + a soluble [acyl-carrier protein] in the cytosol. acyl-ACP--UDP-N-acetylglucosamine O-acyltransferase, encoded by IPN24_14905.
- UDP-3-O-[(3R)-3-hydroxyhexanoyl]-N-acetyl-α-D-glucosamine + H2O -> UDP-3-O-[(3R)-3-hydroxy-hexadecanoyl]-α-D-glucosamine + acetate in the cytosol. UDP-3-O-acyl-N-acetylglucosamine deacetylase, encoded by IPN24_16295.
- a (3R)-3-hydroxy-15-methylhexanoyl-[acp] + UDP-3-O-[(3R)-3-hydroxy-hexadecanoyl]-α-D-glucosamine -> UDP-2-N-[(3R)-3-hydroxy-16-methylhexadecanoyl]-3-O-[(3R)-3-hydroxyhexadecanoyl]-α-D-glucosamine + a soluble [acyl-carrier protein] + H+ in the cytosol. UDP-3-O-(3-hydroxymyristoyl)glucosamine N-acyltransferase, encoded by IPN24_14915.
- UDP-2-N-[(3R)-3-hydroxy-16-methylhexadecanoyl]-3-O-[(3R)-3-hydroxyhexadecanoyl]-α-D-glucosamine + H2O -> lipid X (P. gingivalis) + UMP + 2 H+ in the cytosol. UDP-2,3-diacylglucosamine diphosphatase, encoded by (IPN24_17220) or (IPN24_09080).

Genes: IPN24_14900, IPN24_05710, IPN24_17220, IPN24_09080, IPN24_14915, IPN24_16295, IPN24_14905